One subsystem of Model Exported from COBRA Toolbox (emilpaulitz/PCM), a genome-scale metabolic model of an organism or community that the file does not name: 5 reactions and 13 genes.

1. alpha-D-Glucose 6-phosphate ketol-isomerase, EC 5.3.1.9
   alpha-D-Glucose 6-phosphate ⇌ D-Fructose 6-phosphate  (chloroplast)
   Genes: LOC117843611 or lcl_NC_048264.1_prot_XP_034580152.1_2732

2. UDP-glucose:D-fructose-6-phosphate 2-alpha-D-glucosyltransferase, EC 2.4.1.14
   UDP-Glucose + D-Fructose 6-phosphate → Uridine diphosphate + H+, proton + Sucrose 6'-phosphate  (chloroplast)
   Genes: Potri.018G124700 or Potri.018G025100 or Potri.006G064300 or Potri.017G057800 or Potri.013G095500 or Potri.001G317600
   Note: Evidence and GPR from Uniprot or BRENDA

3. alpha-D-glucose 1,6-phosphomutase, EC 5.4.2.2
   2 H+, proton + Glucose 1-phosphate ⇌ D-Glucose 6-phosphate  (chloroplast)
   Genes: LOC117838479

4. sucrose-6F-phosphate phosphohydrolase, EC 3.1.3.24
   H2O, water + Sucrose 6'-phosphate → Orthophosphate + 2 H+, proton + Sucrose  (chloroplast)
   Genes: Potri.006G199800 or Potri.008G013300 or Potri.016G066100
   Note: Evidence and GPR from Uniprot or BRENDA

5. Phosphoglucomutase, EC 5.4.2.2
   beta-D-glucose 6-phosphate ⇌ Glucose 1-phosphate  (chloroplast)
   Genes: LOC117838479 or lcl_NC_048271.1_prot_XP_034573833.1_1243

Genes: LOC117843611, lcl_NC_048264.1_prot_XP_034580152.1_2732, LOC117838479, lcl_NC_048271.1_prot_XP_034573833.1_1243, Potri.006G199800, Potri.008G013300, Potri.016G066100, Potri.018G124700, Potri.018G025100, Potri.006G064300, Potri.017G057800, Potri.013G095500, Potri.001G317600

Subsystem: MetaCyc:sucrose biosynthesis II